One subsystem of 1538463.5 (emmamglass/ProbioticsAndWomensHealth), a genome-scale metabolic model of Nocardia donostiensis: 7 reactions and 15 genes.
The model file names no subsystems; reactions are grouped by the subsystem or pathway that their identifiers have in BiGG, VMH, KEGG or MetaCyc, so a group may be only a fragment of its pathway.
Identifiers like mez:Mtc_1391 are KEGG genes, often of other species, which seem to stand in for this genome's matching genes.

- Propionate + ATP + CoA <-> ADP + Phosphate + Propionyl-CoA in the cytosol. Propanoate:CoA ligase (ADP-forming) (EC 6.2.1.13), encoded by mez:Mtc_1391 or tga:TGAM_1201.
- CoA + Propionyladenylate <-> AMP + H+ + Propionyl-CoA in the cytosol. Propionyladenylate:Coa Propionyltransferase (EC 6.2.1.1, 6.2.1.17), encoded by diz:CT688_03540 or psea:WY02_19065 or msv:Mesil_1587 or rch:RUM_09930 or ncy:NOCYR_0331 or mhd:Marky_1817 or nfa:NFA_41510 or nbr:O3I_003740.
- Phosphate + Propionyl-CoA <-> Propionyl phosphate + CoA in the cytosol. PTAALT-RXN (EC 2.3.1.-, 2.3.1.222, 2.3.1.8), encoded by ncy:NOCYR_5191.
- ATP + Propionate <-> ADP + Propionyl phosphate in the cytosol. ATP:propanoate phosphotransferase (EC 2.7.2.1, 2.7.2.15), encoded by ncy:NOCYR_5190.
- ATP + Propionate -> Propionyladenylate + PPi in the cytosol. ATP:propanoate adenyltransferase (EC 6.2.1.1, 6.2.1.17), encoded by diz:CT688_03540 or psea:WY02_19065 or msv:Mesil_1587 or rch:RUM_09930 or ncy:NOCYR_0331 or mhd:Marky_1817 or nfa:NFA_41510 or nbr:O3I_003740.
- Methylisocitrate <-> Pyruvate + Succinate in the cytosol. (2S,3R)-3-Hydroxybutane-1,2,3-tricarboxylate pyruvate-lyase (EC 4.1.3.30), encoded by roa:Pd630_LPD05751 or sphp:LH20_19305.
- 2-Methylcitrate <-> cis-2-Methylaconitate + H2O in the cytosol. 2-Hydroxybutane-1,2,3-tricarboxylate hydro-lyase (EC 4.2.1.79), encoded by ncy:NOCYR_3911.

Subsystem: Propanoate metabolism